# Cardiolipin Biosynthesis CL(18:4(6Z,9Z,12Z,15Z)/20:5(5Z,8Z,11Z,14Z,17Z)/22:5(4Z,7Z,10Z,13Z,16Z)/22:6(4Z,7Z,10Z,13Z,16Z,19Z)) (SMP0660984)

Organism: Rattus norvegicus
Category: Metabolite Pathway / Metabolic

## Description
Cardiolipin (CL) is an important component of the inner mitochondrial membrane where it constitutes about 20% of the total lipid composition. It is essential for the optimal function of numerous enzymes that are involved in mitochondrial energy metabolism (Wikipedia). Cardiolipin biosynthesis occurs mainly in the mitochondria, but there also exists an alternative synthesis route for CDP-diacylglycerol that takes place in the endoplasmic reticulum. This second route may supplement this pathway. All membrane-localized enzymes are coloured dark green in the image. First, dihydroxyacetone phosphate (or glycerone phosphate) from glycolysis is used by the cytosolic enzyme glycerol-3-phosphate dehydrogenase [NAD(+)] to synthesize sn-glycerol 3-phosphate. Second, the mitochondrial outer membrane enzyme glycerol-3-phosphate acyltransferase esterifies an acyl-group to the sn-1 position of sn-glycerol 3-phosphate to form 1-acyl-sn-glycerol 3-phosphate (lysophosphatidic acid or LPA). Third, the enzyme 1-acyl-sn-glycerol-3-phosphate acyltransferase converts LPA into phosphatidic acid (PA or 1,2-diacyl-sn-glycerol 3-phosphate) by esterifying an acyl-group to the sn-2 position of the glycerol backbone. PA is then transferred to the inner mitochondrial membrane to continue cardiolipin synthesis. Fourth, magnesium-dependent phosphatidate cytidylyltransferase catalyzes the conversion of PA into CDP-diacylglycerol. Fifth, CDP-diacylglycerol--glycerol-3-phosphate 3-phosphatidyltransferase synthesizes phosphatidylglycerophosphate (PGP). Sixth, phosphatidylglycerophosphatase and protein-tyrosine phosphatase dephosphorylates PGP to form phosphatidylglycerol (PG). Last, cardiolipin synthase catalyzes the synthesis of cardiolipin by transferring a phosphatidyl group from a second CDP-diacylglycerol to PG. It requires a divalent metal cation cofactor.

## References
PMID 15057822, PMID 22673903, PMID 15489334, PMID 15632090